One subsystem of GCA_002222615.2 (dienerlab/2026_strain_course), a genome-scale metabolic model of an organism or community that the file does not name: 3 reactions and 1 gene.

1. UDP-N-acetyl-D-glucosamine 2-epimerase, EC 5.1.3.14
   H2O + UDP-N-acetylglucosamine => UDP + N-Acetyl-D-mannosamine  (cytosol)

2. UDP-N-acetyl-D-glucosamine 2-epimerase, EC 5.1.3.14
   UDP-N-acetylglucosamine <=> UDP-N-acetyl-D-mannosamine  (cytosol)
   Genes: CP022412_2_2943

3. N-acetyl-D-mannosamine N-acetylmannosaminohydrolase, EC 5.1.3.14
   H2O + UDP-N-acetyl-D-mannosamine => UDP + N-Acetyl-D-mannosamine  (cytosol)
   Genes: CP022412_2_2943

Subsystem: Salmonella enterica serotype O:54 O antigen biosynthesis